Cardiolipin Biosynthesis CL(8:0/10:0/10:0/13:0) (SMP0226117)

Organism: Homo sapiens
Category: Metabolite Pathway / Metabolic

Summary
Cardiolipin (CL) is an important component of the inner mitochondrial membrane where it constitutes about 20% of the total lipid composition. It is essential for the optimal function of numerous enzymes that are involved in mitochondrial energy metabolism (Wikipedia). Cardiolipin biosynthesis occurs mainly in the mitochondria, but there also exists an alternative synthesis route for CDP-diacylglycerol that takes place in the endoplasmic reticulum. This second route may supplement this pathway. All membrane-localized enzymes are coloured dark green in the image. First, dihydroxyacetone phosphate (or glycerone phosphate) from glycolysis is used by the cytosolic enzyme glycerol-3-phosphate dehydrogenase [NAD(+)] to synthesize sn-glycerol 3-phosphate. Second, the mitochondrial outer membrane enzyme glycerol-3-phosphate acyltransferase esterifies an acyl-group to the sn-1 position of sn-glycerol 3-phosphate to form 1-acyl-sn-glycerol 3-phosphate (lysophosphatidic acid or LPA). Third, the enzyme 1-acyl-sn-glycerol-3-phosphate acyltransferase converts LPA into phosphatidic acid (PA or 1,2-diacyl-sn-glycerol 3-phosphate) by esterifying an acyl-group to the sn-2 position of the glycerol backbone. PA is then transferred to the inner mitochondrial membrane to continue cardiolipin synthesis. Fourth, magnesium-dependent phosphatidate cytidylyltransferase catalyzes the conversion of PA into CDP-diacylglycerol. Fifth, CDP-diacylglycerol--glycerol-3-phosphate 3-phosphatidyltransferase synthesizes phosphatidylglycerophosphate (PGP). Sixth, phosphatidylglycerophosphatase and protein-tyrosine phosphatase dephosphorylates PGP to form phosphatidylglycerol (PG). Last, cardiolipin synthase catalyzes the synthesis of cardiolipin by transferring a phosphatidyl group from a second CDP-diacylglycerol to PG. It requires a divalent metal cation cofactor.

Reactions among these elements
1. Dihydroxyacetone phosphate + NADH => Glycerol 3-phosphate + NAD; enzyme: Glycerol-3-phosphate dehydrogenase [NAD(+)], cytoplasmic (GPD1)
2. Octanoyl-CoA + Glycerol 3-phosphate => Coenzyme A + LysoPA(8:0/0:0); enzyme: Glycerol-3-phosphate acyltransferase (GPAM)

Proteins
Glycerol-3-phosphate dehydrogenase [NAD(+)], cytoplasmic (GPD1, P21695); 1-Acyl-sn-glycerol-3-phosphate acyltransferase epsilon (AGPAT5, Q9NUQ2); Phosphatidate cytidylyltransferase 2 (CDS2, O95674); CDP-diacylglycerol--glycerol-3-phosphate 3-phosphatidyltransferase, mitochondrial (PGS1, Q32NB8); Phosphatidylglycerophosphatase and protein-tyrosine phosphatase 1 (PTPMT1, Q8WUK0); Cardiolipin synthase (CRLS1, Q9UJA2); Glycerol-3-phosphate acyltransferase

Genes in the diagram
GPAM

Metabolites
Coenzyme A; Cytidine monophosphate; Cytidine triphosphate; Decanoyl-CoA; Dihydroxyacetone phosphate; Glycerol 3-phosphate; Hydrogen Ion; LysoPA(8:0/0:0); NAD; NADH; Octanoyl-CoA; PA(8:0/10:0); PG(16:0/16:0); Phosphate; Pyrophosphate; Water

References
PMID 16678169, PMID 21173190, PMID 22409430, PMID 18238778, PMID 24549054, PMID 7772607, PMID 14702039, PMID 17974005